Galactose metabolism in Enterococcus faecalis V587
Subsystem of AGORA2 Enterococcus faecalis V587, a genome-scale metabolic model of Enterococcus faecalis V587, version 2.01. It holds 8 reactions and 13 genes.

reaction | equation | compartment | EC | gene rule | PMID
galactose-6-phosphate isomerase | 6-Phospho-D-galactose <-> D-Tagatose 6-phosphate | cytosol | 5.3.1.26 | UCK_RS12510 or UCK_RS12505 | -
b-galactosidase | H2O + Lactose -> D-Galactose + D-glucose | cytosol | 3.2.1.23 | UCK_RS12370 | -
Galactokinase | ATP + D-Galactose -> ADP + D-galactopyranose 1-phosphate + H+ | cytosol | 2.7.1.6 | UCK_RS08810 | -
Galactose-1-Phosphate Uridylyltransferase | D-galactopyranose 1-phosphate + H+ + UTP <-> Diphosphate + UDP-D-galactose(2-) | cytosol | 2.7.7.10, 2.7.7.64 | UCK_RS08820 or UCK_RS17010 | -
UDPglucose 4-Epimerase | UDPglucose <-> UDP-D-galactose(2-) | cytosol | 5.1.3.2 | UCK_RS08815 or UCK_RS14115 or UCK_RS17015 or UCK_RS06545 | -
UDPglucose-Hexose-1-Phosphate Uridylyltransferase | D-galactopyranose 1-phosphate + UDPglucose <-> D-Glucose 1-phosphate + UDP-D-galactose(2-) | cytosol | 2.7.7.12 | - | -
UTP-Glucose-1-Phosphate Uridylyltransferase | D-Glucose 1-phosphate + H+ + UTP <-> Diphosphate + UDPglucose | cytosol | 2.7.7.9 | UCK_RS12095 | -
Tagatose-bisphosphate aldolase | D-Tagatose 1,6-biphosphate <-> Dihydroxyacetone phosphate + Glyceraldehyde 3-phosphate | cytosol | 4.1.2.40 | UCK_RS12380 or UCK_RS06795 | -

Genes: UCK_RS12510, UCK_RS12505, UCK_RS08810, UCK_RS08820, UCK_RS17010, UCK_RS12095, UCK_RS12370, UCK_RS12380, UCK_RS06795, UCK_RS08815, UCK_RS14115, UCK_RS17015, UCK_RS06545